One subsystem of Path2Models BMID000000141900, a genome-scale metabolic model of Arthrobacter arilaitensis (strain DSM 16368 / CIP 108037 / JCM 13566 / Re117): 1 reaction and 1 gene.
The model assigns no subsystems; reactions are grouped by the KEGG pathway of their KEGG reaction, so a group may be only a fragment of its pathway. Arrows are two-way because the pipeline did not curate directions.

- Dimethylallyl diphosphate + polynucleotide <=> diphosphate(3-) + tRNA containing 6-isopentenyladenosine in the intracellular. delta2-isopentenyl-diphosphate:tRNA isopentenyltransferase (EC 2.5.1.75, 2.5.1.8), encoded by miaA [AARI_11040].

Subsystem: Zeatin biosynthesis